output_orthofinder_from_UTI89 (PaulineGHG/aucomana): NAD(P)/NADPH interconversion
Organism: an organism or community that the file does not name
3 reactions and 21 genes.

1. probable inorganic polyphosphate/ATP-NAD kinase (NAD-KIN-RXN)
   NAD+ + ATP => H+ + NADP+ + ADP  (cytosol)
   Genes: LF82_1437

2. NADH dehydrogenase I (NADH-DEHYDROG-A-RXN)
   5 H+ [cytosol] + a ubiquinone [cytosol] + NADH [cytosol] <=> 4 H+ [extracellular] + NAD+ [cytosol] + an ubiquinol [cytosol]
   Genes: (LF82_1548) or (LF82_1549) or (LF82_1545) or (LF82_1542) or (LF82_2669) or (LF82_0021) or (LF82_1473) or (LF82_1539) or (LF82_1541) or (LF82_1551) or (LF82_1546) or (LF82_1550) or (LF82_1547) or (LF82_1543) or (LF82_484) or (LF82_1544) or (LF82_1540)

3. pyridine nucleotide transhydrogenase (PYRNUTRANSHYDROGEN-RXN)
   NAD+ + NADPH <=> NADP+ + NADH  (cytosol)
   Genes: (LF82_1680) or (LF82_2193) or (LF82_1679)